ecore (jotech/gapseq): TCA cycle I (prokaryotic)
Organism: an organism or community that the file does not name
32 reactions and 18 genes.
The model file names no subsystems; reactions are grouped by the subsystem or pathway that their identifiers have in BiGG, VMH, KEGG or MetaCyc, so a group may be only a fragment of its pathway.

reaction | equation | compartment | EC | gene rule | PMID
(S)-malate:NAD+ oxidoreductase | NAD + L-Malate <=> H+ + NADH + Oxaloacetate | cytosol | 1.1.1.37 | sp_P61889_MDH_ECOLI | -
acetyl-CoA:oxaloacetate C-acetyltransferase (thioester-hydrolysing) | H2O + Acetyl-CoA + Oxaloacetate => H+ + CoA + Citrate | cytosol | 2.3.3.3, 2.3.3.16, 2.3.3.1 | sp_P0ABH7_CISY_ECOLI | -
citrate hydroxymutase | Citrate <=> Isocitrate | cytosol | 4.2.1.3 | sp_P25516_ACNA_ECOLI or sp_P36683_ACNB_ECOLI | -
Isocitrate:NADP+ oxidoreductase (decarboxylating) | NADP + Isocitrate => NADPH + 2-Oxoglutarate + CO2 | cytosol | 1.1.1.42 | sp_P08200_IDH_ECOLI | -
2-Oxoglutarate dehydrogenase complex | 2-Oxoglutarate + NAD + CoA => NADH + CO2 + Succinyl-CoA | cytosol | 1.2.4.2 | sp_P0A9P0_DLDH_ECOLI or sp_P0AFG3_ODO1_ECOLI or sp_P0AFG6_ODO2_ECOLI or sp_P27306_STHA_ECOLI | -
Succinate:CoA ligase (ADP-forming) | ATP + CoA + Succinate <=> ADP + Phosphate + Succinyl-CoA | cytosol | 6.2.1.5 | sp_P0A836_SUCC_ECOLI and sp_P0AGE9_SUCD_ECOLI | -
Isocitrate:NADP+ oxidoreductase (decarboxylating) | NADP + Isocitrate <=> H+ + NADPH + Oxalosuccinate | cytosol | 1.1.1.42 | sp_P08200_IDH_ECOLI | -
oxalosuccinate carboxy-lyase (2-oxoglutarate-forming) | H+ + Oxalosuccinate => 2-Oxoglutarate + CO2 | cytosol | 1.1.1.42 | sp_P08200_IDH_ECOLI | -
Isocitrate:NADP+ oxidoreductase | NADP + D-threo-Isocitric acid <=> H+ + NADPH + Oxalosuccinate | cytosol | 1.1.1.42 | sp_P08200_IDH_ECOLI | -
Isocitrate:NADP+ oxidoreductase | NADP + D-erythro-Isocitric acid <=> H+ + NADPH + Oxalosuccinate | cytosol | 1.1.1.42 | sp_P08200_IDH_ECOLI | -
isocitrate hydro-lyase (cis-aconitate-forming) | Isocitrate <=> H2O + cis-Aconitate | cytosol | 4.2.1.3 | sp_P25516_ACNA_ECOLI or sp_P36683_ACNB_ECOLI | -
citrate hydro-lyase (cis-aconitate-forming) | Citrate <=> H2O + cis-Aconitate | cytosol | 4.2.1.3 | sp_P25516_ACNA_ECOLI or sp_P36683_ACNB_ECOLI | -
isocitrate hydro-lyase (cis-aconitate-forming) | D-threo-Isocitric acid <=> H2O + cis-Aconitate | cytosol | 4.2.1.3 | sp_P25516_ACNA_ECOLI or sp_P36683_ACNB_ECOLI | -
isocitrate hydro-lyase (cis-aconitate-forming) | D-erythro-Isocitric acid <=> H2O + cis-Aconitate | cytosol | 4.2.1.3 | sp_P25516_ACNA_ECOLI or sp_P36683_ACNB_ECOLI | -
citrate hydroxymutase | Citrate <=> D-threo-Isocitric acid | cytosol | 4.2.1.3 | sp_P25516_ACNA_ECOLI or sp_P36683_ACNB_ECOLI | -
Isocitrate:NADP+ oxidoreductase (decarboxylating) | NADP + D-threo-Isocitric acid => NADPH + 2-Oxoglutarate + CO2 | cytosol | 1.1.1.42 | sp_P08200_IDH_ECOLI | -
citrate hydroxymutase | Citrate <=> D-erythro-Isocitric acid | cytosol | 4.2.1.3 | sp_P25516_ACNA_ECOLI or sp_P36683_ACNB_ECOLI | -
Isocitrate:NADP+ oxidoreductase (decarboxylating) | NADP + D-erythro-Isocitric acid => NADPH + 2-Oxoglutarate + CO2 | cytosol | 1.1.1.42 | sp_P08200_IDH_ECOLI | -
(S)-Malate:oxygen oxidoreductase | L-Malate + O2 => Oxaloacetate + H2O2 | cytosol | 1.1.5.4 | - | -
(S)-malate hydro-lyase (fumarate-forming) | L-Malate <=> H2O + Fumarate | cytosol | 4.2.1.2 | sp_P05042_FUMC_ECOLI or sp_P0AC33_FUMA_ECOLI or sp_P14407_FUMB_ECOLI | -
fumarate reductase | Fumarate + Menaquinol 8 => Succinate + Menaquinone 8 | cytosol | 1.3.5.1 | sp_P00363_FRDA_ECOLI or sp_P07014_SDHB_ECOLI or sp_P0AC41_SDHA_ECOLI or sp_P0AC47_FRDB_ECOLI | -
fumarate reductase complex (i.e. FRD, involved in anaerobic respiration, repressed in aerobic respiration) | Succinate + Ubiquinone-8 => Fumarate + Ubiquinol-8 | cytosol | 1.3.5.1 | sp_P00363_FRDA_ECOLI or sp_P07014_SDHB_ECOLI or sp_P0AC41_SDHA_ECOLI or sp_P0AC47_FRDB_ECOLI | -
fumarate reductase | Fumarate + 2-Demethylmenaquinol 8 => Succinate + 2-Demethylmenaquinone 8 | cytosol | 1.3.5.1 | sp_P00363_FRDA_ECOLI or sp_P07014_SDHB_ECOLI or sp_P0AC41_SDHA_ECOLI or sp_P0AC47_FRDB_ECOLI | -
Succinic dehydrogenase | Succinate + Ubiquinone-6 => Fumarate + Ubiquinol-6 | cytosol | 1.3.5.1 | sp_P00363_FRDA_ECOLI or sp_P07014_SDHB_ECOLI or sp_P0AC41_SDHA_ECOLI or sp_P0AC47_FRDB_ECOLI | -
fumarate reductase | Fumarate + Menaquinol6 => Succinate + Menaquinone6 | cytosol | 1.3.5.1 | sp_P00363_FRDA_ECOLI or sp_P07014_SDHB_ECOLI or sp_P0AC41_SDHA_ECOLI or sp_P0AC47_FRDB_ECOLI | -
succinate dehydrogenase (menaquinol 7:0 proton) | Fumarate [cytosol] + mql7 [extracellular space] <=> Succinate [cytosol] + Menaquinone 7 [extracellular space] | several | 1.3.5.1 | sp_P00363_FRDA_ECOLI or sp_P07014_SDHB_ECOLI or sp_P0AC41_SDHA_ECOLI or sp_P0AC47_FRDB_ECOLI | -
MDH4 | L-Malate + Menaquinone6 => Oxaloacetate + Menaquinol6 | cytosol | 1.1.5.4 | - | -
succinate dehydrogenase (methylmenaquinol 7: 0proton) | Fumarate [cytosol] + methymenaquinol 7 [extracellular space] => Succinate [cytosol] + methylmenaquinone 7 [extracellular space] | several | 1.3.5.1 | sp_P00363_FRDA_ECOLI or sp_P07014_SDHB_ECOLI or sp_P0AC41_SDHA_ECOLI or sp_P0AC47_FRDB_ECOLI | -
Malate dehydrogenase (menaquinone 8 as acceptor) | L-Malate + Menaquinone 8 => Oxaloacetate + Menaquinol 8 | cytosol | 1.1.5.4 | - | -
Itaconate:CoA ligase (ADP-forming) | ATP + H+ + CoA + Itaconate <=> ADP + Phosphate + Itaconyl-CoA | cytosol | 6.2.1.5 | sp_P0A836_SUCC_ECOLI and sp_P0AGE9_SUCD_ECOLI | -
3-(3,5-Diiodo-4-hydroxyphenyl)lactate:NAD+ oxidoreductase | NAD + 3-(3,5-Diiodo-4-hydroxyphenyl)lactate <=> H+ + NADH + 3,5-Diiodo-4-hydroxyphenylpyruvate | cytosol | 1.1.1.37 | sp_P61889_MDH_ECOLI | -
FAD-dependent malate dehydrogenase | L-Malate + Ubiquinone-8 => Oxaloacetate + Ubiquinol-8 | cytosol | 1.1.5.4 | - | -